Formation and hydrolysis of cholesterol esters in Homo sapiens (part 1 of 2)
Subsystem of Generic genome-scale metabolic model of Homo sapiens (QuantitativeBiology/ai-hackathon-humangem), a genome-scale metabolic model of Homo sapiens. It holds 179 reactions and 4 genes.

1. cholesterol-ester plasma pool to cholesterol-ester-10,13,16,19-docosa conversion
   cholesterol-ester plasma pool → 0.0001 cholesterol-ester-10,13,16,19-docosa + 0.0001 cholesterol-ester-10,13,16-docosa + 0.0001 cholesterol-ester-10-hepta + 0.0001 cholesterol-ester-11,14,17-eico + 0.0001 cholesterol-ester-11,14-eicosa + 0.0001 cholesterol-ester-11-docose + 0.0001 cholesterol-ester-11-eico + 0.0001 cholesterol-ester-12,15,18,21-tetracosa + 0.0001 cholesterol-ester-13,16,19-doco + 0.0001 cholesterol-ester-13,16-docosa + 0.0001 cholesterol-ester-13-docose + 0.0001 cholesterol-ester-13-eicose + 0.0001 cholesterol-ester-13-octade + 0.0001 cholesterol-ester-15-tetra + 0.0041 cholesterol-ester-4,7,10,13,16,19-doco + 0.0001 cholesterol-ester-4,7,10,13,16-docosa + 0.0071 cholesteryl (5Z,8Z,11Z,14Z,17Z)-eicosapentaenoate + 0.0001 cholesterol-ester-5,8,11-eico + 0.0001 cholesterol-ester-5-tetra + 0.0001 cholesterol-ester-6,9,12,15,18,21-tetra + 0.0001 cholesterol-ester-6,9,12,15,18-tetraco + 0.0001 cholesterol-ester-6,9,12,15-octa + 0.0001 cholesterol-ester-6,9-octa + 0.0001 cholesterol-ester-7,10,13,16,19-docosa + 0.0001 cholesterol-ester-7,10,13,16-docosa + 0.0406 cholesterol-ester-7-hexa + 0.0001 cholesterol-ester-7-octade + 0.0001 cholesterol-ester-7-tetrade + 0.0001 cholesterol-ester-8,11,14,17-eico + 0.0001 cholesterol-ester-8,11-eico + 0.0001 cholesterol-ester-9,12,15,18,21-tetra + 0.0001 cholesterol-ester-9,12,15,18-tetraco + 0.0001 cholesterol-ester-9-eicose + 0.0001 cholesterol-ester-9-heptade + 0.0001 cholesterol-ester-9-octa + 0.0001 cholesterol-ester-9-tetrade + 0.0518 cholesterol-ester-arach + 0.0001 cholesterol-ester-cis-vac + 0.005 cholesterol-ester-dihomo-gamma + 0.0001 cholesterol-ester-docosa + 0.0001 cholesterol-ester-eico + 0.0001 cholesterol-ester-gamma-lin + 0.0001 cholesterol-ester-heneico + 0.0001 cholesterol-ester-hepta + 0.0001 cholesterol-ester-hexacosa + 0.0001 cholesterol-ester-hexecose + 0.0001 cholesterol-ester-laur + 0.5254 cholesterol-ester-lin + 0.0061 cholesterol-ester-linolen + 0.0081 cholesterol-ester-myrist + 0.0001 cholesterol-ester-nanode + 0.1958 cholesterol-ester-ol + 0.138 cholesterol-ester-palm + 0.0001 cholesterol-ester-palmn + 0.0001 cholesterol-ester-penta + 0.0132 cholesterol-ester-stea + 0.0001 cholesterol-ester-tetraco + 0.0001 cholesterol-ester-trico + 0.0001 cholesterol-ester-tridec  (lysosome)

2. Steryl-ester acylhydrolase, EC 3.1.1.13
   cholesterol-ester-10,13,16,19-docosa + H2O → 10,13,16,19-docosatetraenoic acid + cholesterol + H+  (lysosome)
   Genes: LIPA or CEL
   Rhea 10100; KEGG R02115

3. Steryl-ester acylhydrolase, EC 3.1.1.13
   cholesterol-ester-10,13,16-docosa + H2O → (10Z,13Z,16Z)-docosatrienoic acid + cholesterol + H+  (lysosome)
   Genes: LIPA or CEL
   Rhea 10100; KEGG R02115

4. Steryl-ester acylhydrolase, EC 3.1.1.13
   cholesterol-ester-10-hepta + H2O → (10Z)-heptadecenoic acid + cholesterol + H+  (lysosome)
   Genes: LIPA or CEL
   Rhea 10100; KEGG R02115

5. Steryl-ester acylhydrolase, EC 3.1.1.13
   cholesterol-ester-11,14,17-eico + H2O → (11Z,14Z,17Z)-eicosatrienoic acid + cholesterol + H+  (lysosome)
   Genes: LIPA or CEL
   Rhea 10100; KEGG R02115

6. Steryl-ester acylhydrolase, EC 3.1.1.13
   cholesterol-ester-11,14-eicosa + H2O → (11Z,14Z)-eicosadienoic acid + cholesterol + H+  (lysosome)
   Genes: LIPA or CEL
   Rhea 10100; KEGG R02115; MetaNetX MNXR158811

7. Steryl-ester acylhydrolase, EC 3.1.1.13
   cholesterol-ester-11-docose + H2O → cholesterol + cis-cetoleic acid + H+  (lysosome)
   Genes: LIPA or CEL
   Rhea 10100; KEGG R02115

8. Steryl-ester acylhydrolase, EC 3.1.1.13
   cholesterol-ester-11-eico + H2O → cholesterol + cis-gondoic acid + H+  (lysosome)
   Genes: LIPA or CEL
   Rhea 10100; KEGG R02115

9. Steryl-ester acylhydrolase, EC 3.1.1.13
   cholesterol-ester-12,15,18,21-tetracosa + H2O → 12,15,18,21-tetracosatetraenoic acid + cholesterol + H+  (lysosome)
   Genes: LIPA or CEL
   Rhea 10100; KEGG R02115

10. Steryl-ester acylhydrolase, EC 3.1.1.13
   cholesterol-ester-13,16,19-doco + H2O → 13,16,19-docosatrienoic acid + cholesterol + H+  (lysosome)
   Genes: LIPA or CEL
   Rhea 10100; KEGG R02115

11. Steryl-ester acylhydrolase, EC 3.1.1.13
   cholesterol-ester-13,16-docosa + H2O → (13Z,16Z)-docosadienoic acid + cholesterol + H+  (lysosome)
   Genes: LIPA or CEL
   Rhea 10100; KEGG R02115

12. Steryl-ester acylhydrolase, EC 3.1.1.13
   cholesterol-ester-13-docose + H2O → cholesterol + cis-erucic acid + H+  (lysosome)
   Genes: LIPA or CEL
   Rhea 10100; KEGG R02115; MetaNetX MNXR158790

13. Steryl-ester acylhydrolase, EC 3.1.1.13
   cholesterol-ester-13-eicose + H2O → (13Z)-eicosenoic acid + cholesterol + H+  (lysosome)
   Genes: LIPA or CEL
   Rhea 10100; KEGG R02115

14. Steryl-ester acylhydrolase, EC 3.1.1.13
   cholesterol-ester-13-octade + H2O → (13Z)-octadecenoic acid + cholesterol + H+  (lysosome)
   Genes: LIPA or CEL
   Rhea 10100; KEGG R02115

15. Steryl-ester acylhydrolase, EC 3.1.1.13
   cholesterol-ester-15-tetra + H2O → cholesterol + H+ + nervonic acid  (lysosome)
   Genes: LIPA or CEL
   Rhea 10100; KEGG R02115

16. Steryl-ester acylhydrolase, EC 3.1.1.13
   cholesterol-ester-4,7,10,13,16,19-doco + H2O → cholesterol + DHA + H+  (lysosome)
   Genes: LIPA or CEL
   Rhea 10100; KEGG R02115

17. Steryl-ester acylhydrolase, EC 3.1.1.13
   cholesterol-ester-4,7,10,13,16-docosa + H2O → (4Z,7Z,10Z,13Z,16Z)-DPA + cholesterol + H+  (lysosome)
   Genes: LIPA or CEL
   Rhea 10100; KEGG R02115

18. Steryl-ester acylhydrolase, EC 3.1.1.13
   cholesteryl (5Z,8Z,11Z,14Z,17Z)-eicosapentaenoate + H2O → cholesterol + EPA + H+  (lysosome)
   Genes: LIPA or CEL
   Rhea 10100; KEGG R02115; MetaNetX MNXR158799

19. Steryl-ester acylhydrolase, EC 3.1.1.13
   cholesterol-ester-5,8,11-eico + H2O → cholesterol + H+ + mead acid  (lysosome)
   Genes: LIPA or CEL
   Rhea 10100; KEGG R02115

20. Steryl-ester acylhydrolase, EC 3.1.1.13
   cholesterol-ester-5-tetra + H2O → cholesterol + H+ + physeteric acid  (lysosome)
   Genes: LIPA or CEL
   Rhea 10100; KEGG R02115

21. Steryl-ester acylhydrolase, EC 3.1.1.13
   cholesterol-ester-6,9,12,15,18,21-tetra + H2O → (6Z,9Z,12Z,15Z,18Z,21Z)-THA + cholesterol + H+  (lysosome)
   Genes: LIPA or CEL
   Rhea 10100; KEGG R02115

22. Steryl-ester acylhydrolase, EC 3.1.1.13
   cholesterol-ester-6,9,12,15,18-tetraco + H2O → (6Z,9Z,12Z,15Z,18Z)-TPA + cholesterol + H+  (lysosome)
   Genes: LIPA or CEL
   Rhea 10100; KEGG R02115

23. Steryl-ester acylhydrolase, EC 3.1.1.13
   cholesterol-ester-6,9,12,15-octa + H2O → cholesterol + H+ + stearidonic acid  (lysosome)
   Genes: LIPA or CEL
   Rhea 10100; KEGG R02115

24. Steryl-ester acylhydrolase, EC 3.1.1.13
   cholesterol-ester-6,9-octa + H2O → (6Z,9Z)-octadecadienoic acid + cholesterol + H+  (lysosome)
   Genes: LIPA or CEL
   Rhea 10100; KEGG R02115

25. Steryl-ester acylhydrolase, EC 3.1.1.13
   cholesterol-ester-7,10,13,16,19-docosa + H2O → cholesterol + DPA + H+  (lysosome)
   Genes: LIPA or CEL
   Rhea 10100; KEGG R02115; MetaNetX MNXR158800

26. Steryl-ester acylhydrolase, EC 3.1.1.13
   cholesterol-ester-7,10,13,16-docosa + H2O → adrenic acid + cholesterol + H+  (lysosome)
   Genes: LIPA or CEL
   Rhea 10100; KEGG R02115

27. Steryl-ester acylhydrolase, EC 3.1.1.13
   cholesterol-ester-7-hexa + H2O → 7-palmitoleic acid + cholesterol + H+  (lysosome)
   Genes: LIPA or CEL
   Rhea 10100; KEGG R02115

28. Steryl-ester acylhydrolase, EC 3.1.1.13
   cholesterol-ester-7-octade + H2O → (7Z)-octadecenoic acid + cholesterol + H+  (lysosome)
   Genes: LIPA or CEL
   Rhea 10100; KEGG R02115

29. Steryl-ester acylhydrolase, EC 3.1.1.13
   cholesterol-ester-7-tetrade + H2O → (7Z)-tetradecenoic acid + cholesterol + H+  (lysosome)
   Genes: LIPA or CEL
   Rhea 10100; KEGG R02115

30. Steryl-ester acylhydrolase, EC 3.1.1.13
   cholesterol-ester-8,11,14,17-eico + H2O → cholesterol + H+ + omega-3-arachidonic acid  (lysosome)
   Genes: LIPA or CEL
   Rhea 10100; KEGG R02115

31. Steryl-ester acylhydrolase, EC 3.1.1.13
   cholesterol-ester-8,11-eico + H2O → 8,11-eicosadienoic acid + cholesterol + H+  (lysosome)
   Genes: LIPA or CEL
   Rhea 10100; KEGG R02115

32. Steryl-ester acylhydrolase, EC 3.1.1.13
   cholesterol-ester-9,12,15,18,21-tetra + H2O → (9Z,12Z,15Z,18Z,21Z)-TPA + cholesterol + H+  (lysosome)
   Genes: LIPA or CEL
   Rhea 10100; KEGG R02115

33. Steryl-ester acylhydrolase, EC 3.1.1.13
   cholesterol-ester-9,12,15,18-tetraco + H2O → (9Z,12Z,15Z,18Z)-TTA + cholesterol + H+  (lysosome)
   Genes: LIPA or CEL
   Rhea 10100; KEGG R02115

34. Steryl-ester acylhydrolase, EC 3.1.1.13
   cholesterol-ester-9-eicose + H2O → 9-eicosenoic acid + cholesterol + H+  (lysosome)
   Genes: LIPA or CEL
   Rhea 10100; KEGG R02115

35. Steryl-ester acylhydrolase, EC 3.1.1.13
   cholesterol-ester-9-heptade + H2O → 9-heptadecylenic acid + cholesterol + H+  (lysosome)
   Genes: LIPA or CEL
   Rhea 10100; KEGG R02115

36. Steryl-ester acylhydrolase, EC 3.1.1.13
   cholesterol-ester-9-octa + H2O → cholesterol + elaidate + H+  (lysosome)
   Genes: LIPA or CEL
   Rhea 10100; KEGG R02115

37. Steryl-ester acylhydrolase, EC 3.1.1.13
   cholesterol-ester-9-tetrade + H2O → (9E)-tetradecenoic acid + cholesterol + H+  (lysosome)
   Genes: LIPA or CEL
   Rhea 10100; KEGG R02115

38. Steryl-ester acylhydrolase, EC 3.1.1.13
   cholesterol-ester-arach + H2O → arachidonate + cholesterol + H+  (lysosome)
   Genes: LIPA or CEL
   Evidence: PMID 11230747, 8112342
   Rhea 10100; KEGG R02115; MetaNetX MNXR105451

39. Steryl-ester acylhydrolase, EC 3.1.1.13
   cholesterol-ester-cis-vac + H2O → cholesterol + cis-vaccenic acid + H+  (lysosome)
   Genes: LIPA or CEL
   Rhea 10100; KEGG R02115

40. Steryl-ester acylhydrolase, EC 3.1.1.13
   cholesterol-ester-dihomo-gamma + H2O → cholesterol + dihomo-gamma-linolenate + H+  (lysosome)
   Genes: LIPA or CEL
   Rhea 10100; KEGG R02115; MetaNetX MNXR158806

41. Steryl-ester acylhydrolase, EC 3.1.1.13
   cholesterol-ester-docosa + H2O → behenic acid + cholesterol + H+  (lysosome)
   Genes: LIPA or CEL
   Rhea 10100; KEGG R02115; MetaNetX MNXR158789

42. Steryl-ester acylhydrolase, EC 3.1.1.13
   cholesterol-ester-eico + H2O → cholesterol + eicosanoate + H+  (lysosome)
   Genes: LIPA or CEL
   Rhea 10100; KEGG R02115; MetaNetX MNXR158782

43. Steryl-ester acylhydrolase, EC 3.1.1.13
   cholesterol-ester-gamma-lin + H2O → cholesterol + gamma-linolenate + H+  (lysosome)
   Genes: LIPA or CEL
   Rhea 10100; KEGG R02115

44. Steryl-ester acylhydrolase, EC 3.1.1.13
   cholesterol-ester-heneico + H2O → cholesterol + H+ + heneicosanoic acid  (lysosome)
   Genes: LIPA or CEL
   Rhea 10100; KEGG R02115

45. Steryl-ester acylhydrolase, EC 3.1.1.13
   cholesterol-ester-hepta + H2O → cholesterol + H+ + margaric acid  (lysosome)
   Genes: LIPA or CEL
   Rhea 10100; KEGG R02115; MetaNetX MNXR158774

46. Steryl-ester acylhydrolase, EC 3.1.1.13
   cholesterol-ester-hexacosa + H2O → cerotic acid + cholesterol + H+  (lysosome)
   Genes: LIPA or CEL
   Rhea 10100; KEGG R02115

47. Steryl-ester acylhydrolase, EC 3.1.1.13
   cholesterol-ester-hexecose + H2O → cholesterol + H+ + ximenic acid  (lysosome)
   Genes: LIPA or CEL
   Rhea 10100; KEGG R02115

48. Steryl-ester acylhydrolase, EC 3.1.1.13
   cholesterol-ester-laur + H2O → cholesterol + H+ + lauric acid  (lysosome)
   Genes: LIPA or CEL
   Rhea 10100; KEGG R02115; MetaNetX MNXR158766

49. Steryl-ester acylhydrolase, EC 3.1.1.13
   cholesterol-ester-lin + H2O → cholesterol + H+ + linoleate  (lysosome)
   Genes: LIPA or CEL
   Evidence: PMID 11230747, 8112342
   Rhea 10100; KEGG R02115; MetaNetX MNXR105448

50. Steryl-ester acylhydrolase, EC 3.1.1.13
   cholesterol-ester-linolen + H2O → cholesterol + H+ + linolenate  (lysosome)
   Genes: LIPA or CEL
   Rhea 10100; KEGG R02115

51. Steryl-ester acylhydrolase, EC 3.1.1.13
   cholesterol-ester-myrist + H2O → cholesterol + H+ + myristic acid  (lysosome)
   Genes: LIPA or CEL
   Rhea 10100; KEGG R02115; MetaNetX MNXR158768

52. cholesterol-ester plasma pool to cholesterol-ester-10,13,16,19-docosa conversion
   cholesterol-ester plasma pool ⇌ 0.0001 cholesterol-ester-10,13,16,19-docosa + 0.0001 cholesterol-ester-10,13,16-docosa + 0.0001 cholesterol-ester-10-hepta + 0.0001 cholesterol-ester-11,14,17-eico + 0.0001 cholesterol-ester-11,14-eicosa + 0.0001 cholesterol-ester-11-docose + 0.0001 cholesterol-ester-11-eico + 0.0001 cholesterol-ester-12,15,18,21-tetracosa + 0.0001 cholesterol-ester-13,16,19-doco + 0.0001 cholesterol-ester-13,16-docosa + 0.0001 cholesterol-ester-13-docose + 0.0001 cholesterol-ester-13-eicose + 0.0001 cholesterol-ester-13-octade + 0.0001 cholesterol-ester-15-tetra + 0.0041 cholesterol-ester-4,7,10,13,16,19-doco + 0.0001 cholesterol-ester-4,7,10,13,16-docosa + 0.0071 cholesteryl (5Z,8Z,11Z,14Z,17Z)-eicosapentaenoate + 0.0001 cholesterol-ester-5,8,11-eico + 0.0001 cholesterol-ester-5-tetra + 0.0001 cholesterol-ester-6,9,12,15,18,21-tetra + 0.0001 cholesterol-ester-6,9,12,15,18-tetraco + 0.0001 cholesterol-ester-6,9,12,15-octa + 0.0001 cholesterol-ester-6,9-octa + 0.0001 cholesterol-ester-7,10,13,16,19-docosa + 0.0001 cholesterol-ester-7,10,13,16-docosa + 0.0406 cholesterol-ester-7-hexa + 0.0001 cholesterol-ester-7-octade + 0.0001 cholesterol-ester-7-tetrade + 0.0001 cholesterol-ester-8,11,14,17-eico + 0.0001 cholesterol-ester-8,11-eico + 0.0001 cholesterol-ester-9,12,15,18,21-tetra + 0.0001 cholesterol-ester-9,12,15,18-tetraco + 0.0001 cholesterol-ester-9-eicose + 0.0001 cholesterol-ester-9-heptade + 0.0001 cholesterol-ester-9-octa + 0.0001 cholesterol-ester-9-tetrade + 0.0518 cholesterol-ester-arach + 0.0001 cholesterol-ester-cis-vac + 0.005 cholesterol-ester-dihomo-gamma + 0.0001 cholesterol-ester-docosa + 0.0001 cholesterol-ester-eico + 0.0001 cholesterol-ester-gamma-lin + 0.0001 cholesterol-ester-heneico + 0.0001 cholesterol-ester-hepta + 0.0001 cholesterol-ester-hexacosa + 0.0001 cholesterol-ester-hexecose + 0.0001 cholesterol-ester-laur + 0.5254 cholesterol-ester-lin + 0.0061 cholesterol-ester-linolen + 0.0081 cholesterol-ester-myrist + 0.0001 cholesterol-ester-nanode + 0.1958 cholesterol-ester-ol + 0.138 cholesterol-ester-palm + 0.0001 cholesterol-ester-palmn + 0.0001 cholesterol-ester-penta + 0.0132 cholesterol-ester-stea + 0.0001 cholesterol-ester-tetraco + 0.0001 cholesterol-ester-trico + 0.0001 cholesterol-ester-tridec  (endoplasmic reticulum)

53. Steryl-ester acylhydrolase, EC 3.1.1.13
   cholesterol-ester-10,13,16,19-docosa + H2O → 10,13,16,19-docosatetraenoic acid + cholesterol + H+  (endoplasmic reticulum)
   Genes: LIPA or CEL
   Rhea 10100; KEGG R02115

54. Acyl-CoA:cholesterol O-acyltransferase, EC 2.3.1.26
   cholesterol + lauroyl-CoA → cholesterol-ester-laur + CoA  (endoplasmic reticulum)
   Genes: SOAT1 or SOAT2
   Rhea 17729; KEGG R01461; MetaNetX MNXR158719

55. Steryl-ester acylhydrolase, EC 3.1.1.13
   cholesterol-ester-laur + H2O → cholesterol + H+ + lauric acid  (endoplasmic reticulum)
   Genes: LIPA or CEL
   Rhea 10100; KEGG R02115; MetaNetX MNXR158766

56. Acyl-CoA:cholesterol O-acyltransferase, EC 2.3.1.26
   cholesterol + tridecanoyl-CoA → cholesterol-ester-tridec + CoA  (endoplasmic reticulum)
   Genes: SOAT1 or SOAT2
   Rhea 17729; KEGG R01461

57. Steryl-ester acylhydrolase, EC 3.1.1.13
   cholesterol-ester-tridec + H2O → cholesterol + H+ + tridecylic acid  (endoplasmic reticulum)
   Genes: LIPA or CEL
   Rhea 10100; KEGG R02115

58. Acyl-CoA:cholesterol O-acyltransferase, EC 2.3.1.26
   cholesterol + myristoyl-CoA → cholesterol-ester-myrist + CoA  (endoplasmic reticulum)
   Genes: SOAT1 or SOAT2
   Rhea 17729; KEGG R01461; MetaNetX MNXR158721

59. Steryl-ester acylhydrolase, EC 3.1.1.13
   cholesterol-ester-myrist + H2O → cholesterol + H+ + myristic acid  (endoplasmic reticulum)
   Genes: LIPA or CEL
   Rhea 10100; KEGG R02115; MetaNetX MNXR158768

60. Acyl-CoA:cholesterol O-acyltransferase, EC 2.3.1.26
   (9E)-tetradecenoyl-CoA + cholesterol → cholesterol-ester-9-tetrade + CoA  (endoplasmic reticulum)
   Genes: SOAT1 or SOAT2
   Rhea 17729; KEGG R01461

61. Steryl-ester acylhydrolase, EC 3.1.1.13
   cholesterol-ester-9-tetrade + H2O → (9E)-tetradecenoic acid + cholesterol + H+  (endoplasmic reticulum)
   Genes: LIPA or CEL
   Rhea 10100; KEGG R02115

62. Acyl-CoA:cholesterol O-acyltransferase, EC 2.3.1.26
   (7Z)-tetradecenoyl-CoA + cholesterol → cholesterol-ester-7-tetrade + CoA  (endoplasmic reticulum)
   Genes: SOAT1 or SOAT2
   Rhea 17729; KEGG R01461

63. Steryl-ester acylhydrolase, EC 3.1.1.13
   cholesterol-ester-7-tetrade + H2O → (7Z)-tetradecenoic acid + cholesterol + H+  (endoplasmic reticulum)
   Genes: LIPA or CEL
   Rhea 10100; KEGG R02115

64. Acyl-CoA:cholesterol O-acyltransferase, EC 2.3.1.26
   5-tetradecenoyl-CoA + cholesterol → cholesterol-ester-5-tetra + CoA  (endoplasmic reticulum)
   Genes: SOAT1 or SOAT2
   Rhea 17729; KEGG R01461

65. Steryl-ester acylhydrolase, EC 3.1.1.13
   cholesterol-ester-5-tetra + H2O → cholesterol + H+ + physeteric acid  (endoplasmic reticulum)
   Genes: LIPA or CEL
   Rhea 10100; KEGG R02115

66. Acyl-CoA:cholesterol O-acyltransferase, EC 2.3.1.26
   cholesterol + pentadecanoyl-CoA → cholesterol-ester-penta + CoA  (endoplasmic reticulum)
   Genes: SOAT1 or SOAT2
   Rhea 17729; KEGG R01461

67. Steryl-ester acylhydrolase, EC 3.1.1.13
   cholesterol-ester-penta + H2O → cholesterol + H+ + pentadecylic acid  (endoplasmic reticulum)
   Genes: LIPA or CEL
   Rhea 10100; KEGG R02115; MetaNetX MNXR158772

68. Acyl-CoA:cholesterol O-acyltransferase, EC 2.3.1.26
   cholesterol + palmitoyl-CoA → cholesterol-ester-palm + CoA  (endoplasmic reticulum)
   Genes: SOAT1 or SOAT2
   Evidence: PMID 2760547, 7822296, 9242919
   Rhea 42792, 17729; KEGG R01461; MetaNetX MNXR189066

69. Steryl-ester acylhydrolase, EC 3.1.1.13
   cholesterol-ester-palm + H2O → cholesterol + H+ + palmitate  (endoplasmic reticulum)
   Genes: LIPA or CEL
   Evidence: PMID 11230747, 8112342
   Rhea 10100; KEGG R02115; MetaNetX MNXR105445

70. Acyl-CoA:cholesterol O-acyltransferase, EC 2.3.1.26
   7-hexadecenoyl-CoA + cholesterol → cholesterol-ester-7-hexa + CoA  (endoplasmic reticulum)
   Genes: SOAT1 or SOAT2
   Rhea 17729; KEGG R01461

71. Steryl-ester acylhydrolase, EC 3.1.1.13
   cholesterol-ester-7-hexa + H2O → 7-palmitoleic acid + cholesterol + H+  (endoplasmic reticulum)
   Genes: LIPA or CEL
   Rhea 10100; KEGG R02115

72. Acyl-CoA:cholesterol O-acyltransferase, EC 2.3.1.26
   cholesterol + palmitoleoyl-CoA → cholesterol-ester-palmn + CoA  (endoplasmic reticulum)
   Genes: SOAT1 or SOAT2
   Evidence: PMID 2760547, 7822296, 9242919
   Rhea 17729; KEGG R01461

73. Steryl-ester acylhydrolase, EC 3.1.1.13
   cholesterol-ester-palmn + H2O → cholesterol + H+ + palmitolate  (endoplasmic reticulum)
   Genes: LIPA or CEL
   Evidence: PMID 11230747, 8112342
   Rhea 10100; KEGG R02115; MetaNetX MNXR105446

74. Acyl-CoA:cholesterol O-acyltransferase, EC 2.3.1.26
   cholesterol + heptadecanoyl-CoA → cholesterol-ester-hepta + CoA  (endoplasmic reticulum)
   Genes: SOAT1 or SOAT2
   Rhea 17729; KEGG R01461; MetaNetX MNXR158727

75. Steryl-ester acylhydrolase, EC 3.1.1.13
   cholesterol-ester-hepta + H2O → cholesterol + H+ + margaric acid  (endoplasmic reticulum)
   Genes: LIPA or CEL
   Rhea 10100; KEGG R02115; MetaNetX MNXR158774

76. Acyl-CoA:cholesterol O-acyltransferase, EC 2.3.1.26
   (10Z)-heptadecenoyl-CoA + cholesterol → cholesterol-ester-10-hepta + CoA  (endoplasmic reticulum)
   Genes: SOAT1 or SOAT2
   Rhea 17729; KEGG R01461

77. Steryl-ester acylhydrolase, EC 3.1.1.13
   cholesterol-ester-10-hepta + H2O → (10Z)-heptadecenoic acid + cholesterol + H+  (endoplasmic reticulum)
   Genes: LIPA or CEL
   Rhea 10100; KEGG R02115

78. Acyl-CoA:cholesterol O-acyltransferase, EC 2.3.1.26
   9-heptadecenoyl-CoA + cholesterol → cholesterol-ester-9-heptade + CoA  (endoplasmic reticulum)
   Genes: SOAT1 or SOAT2
   Rhea 17729; KEGG R01461

79. Steryl-ester acylhydrolase, EC 3.1.1.13
   cholesterol-ester-9-heptade + H2O → 9-heptadecylenic acid + cholesterol + H+  (endoplasmic reticulum)
   Genes: LIPA or CEL
   Rhea 10100; KEGG R02115

80. Acyl-CoA:cholesterol O-acyltransferase, EC 2.3.1.26
   cholesterol + stearoyl-CoA → cholesterol-ester-stea + CoA  (endoplasmic reticulum)
   Genes: SOAT1 or SOAT2
   Evidence: PMID 2760547, 7822296, 9242919
   Rhea 42812, 17729; KEGG R01461; MetaNetX MNXR190364

81. Steryl-ester acylhydrolase, EC 3.1.1.13
   cholesterol-ester-stea + H2O → cholesterol + H+ + stearate  (endoplasmic reticulum)
   Genes: LIPA or CEL
   Evidence: PMID 11230747, 8112342
   Rhea 10100; KEGG R02115; MetaNetX MNXR163356

82. Acyl-CoA:cholesterol O-acyltransferase, EC 2.3.1.26
   (13Z)-octadecenoyl-CoA + cholesterol → cholesterol-ester-13-octade + CoA  (endoplasmic reticulum)
   Genes: SOAT1 or SOAT2
   Rhea 17729; KEGG R01461

83. Steryl-ester acylhydrolase, EC 3.1.1.13
   cholesterol-ester-13-octade + H2O → (13Z)-octadecenoic acid + cholesterol + H+  (endoplasmic reticulum)
   Genes: LIPA or CEL
   Rhea 10100; KEGG R02115